TCA Cycle in Leifsonia xyli subsp. xyli str. CTCB07
Subsystem of Leifsonia_xyli_subsp._xyli_str._CTCB07_SEED_model (yw595/SEED), a genome-scale metabolic model of Leifsonia xyli subsp. xyli str. CTCB07. It holds 14 reactions and 14 genes.

1. (S)-Malate hydro-lyase (rxn00799), EC 4.2.1.2
   L-Malate <=> H2O + Fumarate  (cytosol)
   Genes: peg.874

2. Succinate:(acceptor) oxidoreductase (rxn00288), EC 1.3.99.1
   FAD + Succinate <=> Fumarate + FADH2  (cytosol)
   Genes: peg.1469 and peg.1470 and peg.1471 and peg.1472

3. Succinate:CoA ligase (ADP-forming) (rxn00285), EC 6.2.1.5
   ATP + CoA + Succinate <=> ADP + Phosphate + Succinyl-CoA  (cytosol)
   Genes: peg.1578 and peg.1579

4. succinyl-CoA:enzyme N6-(dihydrolipoyl)lysine S-succinyltransferase (rxn01872), EC 2.3.1.61
   Succinyl-CoA + Dihydrolipoamide <=> CoA + S-Succinyldihydrolipoamide  (cytosol)
   Genes: peg.897

5. 3-Carboxy-1-hydroxypropyl-ThPP:lipoamde (rxn02376), EC 1.2.4.2
   Lipoamide + 3-Carboxy-1-hydroxypropyl-ThPP <=> TPP + S-Succinyldihydrolipoamide  (cytosol)
   Genes: peg.897

6. 2-Oxoglutarate:Thiamin diphosphate 2-oxidoreductase(decarboxylating (rxn00441), EC 1.2.4.2
   2-Oxoglutarate + TPP + H+ => CO2 + 3-Carboxy-1-hydroxypropyl-ThPP  (cytosol)
   Genes: peg.897

7. Dihydrolipoamide:NAD+ oxidoreductase (rxn01241), EC 1.8.1.4
   NAD + Dihydrolipoamide <=> NADH + H+ + Lipoamide  (cytosol)
   Genes: (peg.1487) or (peg.373)

8. (S)-Malate:(acceptor) oxidoreductase (rxn00935), EC 1.1.99.16
   FAD + L-Malate <=> Oxaloacetate + FADH2  (cytosol)
   Genes: peg.1390

9. Citrate oxaloacetate-lyase ((pro-3S)-CH2COO- -> acetyl-CoA) (rxn00256), EC 2.3.3.3
   H2O + Acetyl-CoA + Oxaloacetate => CoA + H+ + Citrate  (cytosol)
   Genes: peg.673

10. citrate hydro-lyase (rxn00973), EC 4.2.1.3
   Citrate <=> Isocitrate  (cytosol)
   Genes: peg.428

11. Isocitrate:NADP+ oxidoreductase (decarboxylating) (rxn01387), EC 1.1.1.42
   NADP + Isocitrate <=> NADPH + H+ + Oxalosuccinate  (cytosol)
   Genes: peg.1012

12. Oxalosuccinate:NADP+ oxidoreductase (decarboxylating) (rxn00199), EC 1.1.1.42
   H+ + Oxalosuccinate => CO2 + 2-Oxoglutarate  (cytosol)
   Genes: peg.1012

13. isocitrate hydro-lyase (rxn01388), EC 4.2.1.3
   Isocitrate <=> H2O + cis-Aconitate  (cytosol)
   Genes: peg.428

14. citrate hydro-lyase (rxn00974), EC 4.2.1.3
   Citrate <=> H2O + cis-Aconitate  (cytosol)
   Genes: peg.428

Genes: peg.1012, peg.428, peg.874, peg.673, peg.1578, peg.1579, peg.1487, peg.373, peg.1469, peg.1470, peg.1471, peg.1472, peg.1390, peg.897